# Vitamin B6 metabolism - Stenotrophomonas sp. LM091
KEGG pathway slm00750
Organism: Stenotrophomonas sp. LM091 (Prokaryotes > Bacteria > other Gammaproteobacteria > Stenotrophomonas)
Projected from a reference pathway through KEGG orthologs, so not all of it need apply to this organism.
Class: Metabolism > Metabolism of cofactors and vitamins

Pyridoxal phosphate biosynthesis, erythrose-4P => pyridoxal-P (module M00124, partly present)
1) D-Erythrose 4-phosphate <=> 4-Phospho-D-erythronate. Reaction R01825. No gene is listed for this step.
2) 4-Phospho-D-erythronate <=> 2-Oxo-3-hydroxy-4-phosphobutanoate. Reaction R04210. No gene is listed for this step.
3) 2-Oxo-3-hydroxy-4-phosphobutanoate <=> O-Phospho-4-hydroxy-L-threonine. O-Phospho-4-hydroxy-L-threonine + 2-Oxoglutarate <=> 2-Oxo-3-hydroxy-4-phosphobutanoate + L-Glutamate (R05085, EC 2.6.1.52). Catalysed by phosphoserine aminotransferase: BIZ42_02380.
4) O-Phospho-4-hydroxy-L-threonine => 2-Amino-3-oxo-4-phosphonooxybutyrate. O-Phospho-4-hydroxy-L-threonine + NAD+ <=> 2-Amino-3-oxo-4-phosphonooxybutyrate + NADH + H+ (R05681, EC 1.1.1.262). Catalysed by 4-hydroxythreonine-4-phosphate dehydrogenase: BIZ42_12655.
5) 2-Amino-3-oxo-4-phosphonooxybutyrate => 3-Amino-2-oxopropyl phosphate. 2-Amino-3-oxo-4-phosphonooxybutyrate <=> 3-Amino-2-oxopropyl phosphate + CO2 (R07406, EC 1.1.1.262). Catalysed by 4-hydroxythreonine-4-phosphate dehydrogenase: BIZ42_12655.
6) 3-Amino-2-oxopropyl phosphate => Pyridoxine phosphate. 3-Amino-2-oxopropyl phosphate + 1-Deoxy-D-xylulose 5-phosphate <=> Pyridoxine phosphate + Orthophosphate + 2 H2O (R05838, EC 2.6.99.2). Catalysed by pyridoxine 5-phosphate synthase: BIZ42_09530.
7) Pyridoxine phosphate => Pyridoxal phosphate. Pyridoxine phosphate + Oxygen <=> Hydrogen peroxide + Pyridoxal phosphate (R00278, EC 1.4.3.5). Catalysed by pyridoxamine 5'-phosphate oxidase: BIZ42_04775.

Further reactions
  O-Phospho-4-hydroxy-L-threonine => 4-Hydroxy-L-threonine. O-Phospho-4-hydroxy-L-threonine + H2O <=> 4-Hydroxy-L-threonine + Orthophosphate (R05086, EC 4.2.3.1). Catalysed by threonine synthase: BIZ42_18040.
  Pyridoxal => Pyridoxal phosphate. ATP + Pyridoxal <=> ADP + Pyridoxal phosphate (R00174, EC 2.7.1.35). Catalysed by pyridoxine kinase: BIZ42_17315.
  Pyridoxine <=> Pyridoxal. Pyridoxine + Oxygen <=> Pyridoxal + Hydrogen peroxide (R01711, EC 1.4.3.5). Catalysed by pyridoxamine 5'-phosphate oxidase: BIZ42_04775.
  Pyridoxine => Pyridoxine phosphate. ATP + Pyridoxine <=> ADP + Pyridoxine phosphate (R01909, EC 2.7.1.35). Catalysed by pyridoxine kinase: BIZ42_17315.
  Pyridoxamine phosphate => Pyridoxal phosphate. Pyridoxamine phosphate + H2O + Oxygen <=> Pyridoxal phosphate + Ammonia + Hydrogen peroxide (R00277, EC 1.4.3.5). Catalysed by pyridoxamine 5'-phosphate oxidase: BIZ42_04775.
  Pyridoxamine <=> Pyridoxal. Pyridoxamine + H2O + Oxygen <=> Pyridoxal + Ammonia + Hydrogen peroxide (R01710, EC 1.4.3.5). Catalysed by pyridoxamine 5'-phosphate oxidase: BIZ42_04775.
  Pyridoxamine => Pyridoxamine phosphate. ATP + Pyridoxamine <=> ADP + Pyridoxamine phosphate (R02493, EC 2.7.1.35). Catalysed by pyridoxine kinase: BIZ42_17315.
